Metabolic pathways - Gynuella sunshinyii (part 7 of 9)
KEGG pathway gsn01100
Organism: Gynuella sunshinyii (Prokaryotes > Bacteria > other Gammaproteobacteria > Gynuella)
The steps and any description are KEGG's general ones. This genome's genes are matched to them by orthology.

Further reactions:
- GTP <=> GMP. GTP + H2O <=> GMP + Diphosphate (R00426, EC 3.6.1.9). Catalysed by nucleoside triphosphate diphosphatase: YC6258_02509.
- GTP <=> Guanosine 3'-diphosphate 5'-triphosphate. ATP + GTP <=> AMP + Guanosine 3'-diphosphate 5'-triphosphate (R00429, EC 2.7.6.5). Catalysed by GTP pyrophosphokinase: YC6258_02508; GTP diphosphokinase / guanosine-3',5'-bis(diphosphate) 3'-diphosphatase: YC6258_00161.
- Guanosine 3'-diphosphate 5'-triphosphate <=> Guanosine 3',5'-bis(diphosphate). Guanosine 3'-diphosphate 5'-triphosphate + H2O <=> Guanosine 3',5'-bis(diphosphate) + Orthophosphate (R03409, EC 3.6.1.11, 3.6.1.40). Catalysed by exopolyphosphatase / guanosine-5'-triphosphate,3'-diphosphate pyrophosphatase: YC6258_02357, YC6258_05695.
- Guanosine 3',5'-bis(diphosphate) <=> GDP. Guanosine 3',5'-bis(diphosphate) + H2O <=> GDP + Diphosphate (R00336, EC 3.1.7.2). Catalysed by GTP diphosphokinase / guanosine-3',5'-bis(diphosphate) 3'-diphosphatase: YC6258_00161.
- GDP <=> GTP. GTP + Pyruvate <=> GDP + Phosphoenolpyruvate (R00430, EC 2.7.1.40). Catalysed by pyruvate kinase: YC6258_02920.
- GTP <=> 3',5'-Cyclic GMP. GTP <=> 3',5'-Cyclic GMP + Diphosphate (R00434, EC 4.6.1.1). Catalysed by adenylate cyclase: YC6258_02936, YC6258_04238; adenylate cyclase, class 1: YC6258_00998; adenylate cyclase, class 2: YC6258_00975.
- Guanine <=> GMP. GMP + Diphosphate <=> Guanine + 5-Phospho-alpha-D-ribose 1-diphosphate (R01229, EC 2.4.2.8). Catalysed by hypoxanthine phosphoribosyltransferase: YC6258_05689.
- Xanthine <=> Xanthosine 5'-phosphate. Xanthosine 5'-phosphate + Diphosphate <=> Xanthine + 5-Phospho-alpha-D-ribose 1-diphosphate (R02142, EC 2.4.2.8). Catalysed by hypoxanthine phosphoribosyltransferase: YC6258_05689.
- Xanthosine 5'-phosphate <=> Xanthosine. Xanthosine 5'-phosphate + H2O <=> Xanthosine + Orthophosphate (R02719, EC 3.1.3.5). Catalysed by 5'-nucleotidase: YC6258_01115; 5'-nucleotidase / UDP-sugar diphosphatase: YC6258_05687.
- Xanthosine <=> Xanthine. Xanthosine + Orthophosphate <=> Xanthine + alpha-D-Ribose 1-phosphate (R02297, EC 2.4.2.1). Catalysed by purine-nucleoside phosphorylase: YC6258_01004; purine/pyrimidine-nucleoside phosphorylase: YC6258_04534.
- dGTP <=> dGMP. dGTP + H2O <=> dGMP + Diphosphate (R01855, EC 3.6.1.-). Catalysed by XTP/dITP diphosphohydrolase: YC6258_00865.
- dGTP <=> Deoxyguanosine. dGTP + H2O <=> Deoxyguanosine + Triphosphate (R01856, EC 3.1.5.1). Catalysed by dGTPase: YC6258_02259, YC6258_03712.
- Deoxyguanosine <=> dGMP. dGMP + H2O <=> Deoxyguanosine + Orthophosphate (R01968, EC 3.1.3.5, 3.1.3.89). Catalysed by 5'-nucleotidase: YC6258_01115; 5'-deoxynucleotidase: YC6258_02623; 5'-nucleotidase / UDP-sugar diphosphatase: YC6258_05687.
- Deoxyguanosine <=> Guanine. Deoxyguanosine + Orthophosphate <=> Guanine + 2-Deoxy-D-ribose 1-phosphate (R01969, EC 2.4.2.1). Catalysed by purine-nucleoside phosphorylase: YC6258_01004.
- GTP <=> dGTP. GTP + Formate <=> dGTP + CO2 + H2O (R11633, EC 1.1.98.6). Catalysed by ribonucleoside-triphosphate reductase (formate): YC6258_03994.
- Dihydrofolate <=> Folate. Dihydrofolate + NAD+ <=> Folate + NADH + H+ (R02235, EC 1.5.1.3). Catalysed by dihydrofolate reductase: YC6258_05688.
- Folate <=> Tetrahydrofolate. Tetrahydrofolate + 2 NAD+ <=> Folate + 2 NADH + 2 H+ (R00937, EC 1.5.1.3). Catalysed by dihydrofolate reductase: YC6258_05688.
- Tetrahydrofolate <=> 10-Formyltetrahydrofolate. 10-Formyltetrahydrofolate + H2O <=> Formate + Tetrahydrofolate (R00944, EC 3.5.1.10). Catalysed by formyltetrahydrofolate deformylase: YC6258_04391.
- Folinic acid <=> 5,10-Methenyltetrahydrofolate. ATP + Folinic acid + H+ <=> ADP + Orthophosphate + 5,10-Methenyltetrahydrofolate (R02301, EC 6.3.3.2). Catalysed by 5-formyltetrahydrofolate cyclo-ligase: YC6258_01491.
- Tetrahydrofolate <=> 10-Formyltetrahydrofolate. L-Methionyl-tRNA + 10-Formyltetrahydrofolate <=> Tetrahydrofolate + N-Formylmethionyl-tRNA (R03940, EC 2.1.2.9). Catalysed by methionyl-tRNA formyltransferase: YC6258_00607.
- Tetrahydrofolate <=> 5,10-Methenyltetrahydrofolate. 5'-Phosphoribosylglycinamide + 5,10-Methenyltetrahydrofolate + H2O <=> 5'-Phosphoribosyl-N-formylglycinamide + Tetrahydrofolate (R04326, EC 2.1.2.2). Catalysed by phosphoribosylglycinamide formyltransferase 1: YC6258_03861.
- Folate <=> Tetrahydrofolate. Tetrahydrofolate + 2 NADP+ <=> Folate + 2 NADPH + 2 H+ (R00940, EC 1.5.1.3). Catalysed by dihydrofolate reductase: YC6258_05688.
- Dihydrofolate <=> Folate. Dihydrofolate + NADP+ <=> Folate + NADPH + H+ (R02236, EC 1.5.1.3). Catalysed by dihydrofolate reductase: YC6258_05688.
- L-Methionine <=> Methanethiol. O-Acetyl-L-homoserine + Methanethiol <=> L-Methionine + Acetate (R00651, EC 2.5.1.49). Catalysed by O-acetylhomoserine (thiol)-lyase: YC6258_01226, YC6258_03193.
- Thiosulfate <=> Sulfite. Thiosulfate + Cyanide ion <=> Sulfite + Thiocyanate (R01931, EC 2.8.1.1). Catalysed by thiosulfate/3-mercaptopyruvate sulfurtransferase: YC6258_04384; thiosulfate sulfurtransferase: YC6258_00879, YC6258_04989; thiosulfate sulfurtransferase: YC6258_02278, YC6258_04575.
- P1,P4-Bis(5'-adenosyl)tetraphosphate <=> ADP. P1,P4-Bis(5'-adenosyl)tetraphosphate + H2O <=> 2 ADP (R00125, EC 3.6.1.41). Catalysed by bis(5'-nucleosyl)-tetraphosphatase (symmetrical): YC6258_02186.
- AMP <=> Adenine. AMP + H2O <=> Adenine + D-Ribose 5-phosphate (R00182, EC 3.2.2.4). Catalysed by pyrimidine/purine-5'-nucleotide nucleosidase: YC6258_00881.
- Adenosine <=> Adenine. Adenosine + Orthophosphate <=> Adenine + alpha-D-Ribose 1-phosphate (R01561, EC 2.4.2.1). Catalysed by purine-nucleoside phosphorylase: YC6258_01004; purine-nucleoside/S-methyl-5'-thioadenosine phosphorylase / adenosine deaminase: YC6258_05383; purine/pyrimidine-nucleoside phosphorylase: YC6258_04534.
- AMP <=> Adenine. AMP + Diphosphate <=> Adenine + 5-Phospho-alpha-D-ribose 1-diphosphate (R00190, EC 2.4.2.7). Catalysed by adenine phosphoribosyltransferase: YC6258_02276.
- ATP <=> AMP. ATP + H2O <=> AMP + Diphosphate (R00087, EC 3.6.1.9). Catalysed by nucleoside triphosphate diphosphatase: YC6258_02509.
- ATP <=> 3',5'-Cyclic AMP. ATP <=> 3',5'-Cyclic AMP + Diphosphate (R00089, EC 4.6.1.1). Catalysed by adenylate cyclase: YC6258_02936, YC6258_04238; adenylate cyclase, class 1: YC6258_00998; adenylate cyclase, class 2: YC6258_00975.
- 3',5'-Cyclic AMP <=> AMP. 3',5'-Cyclic AMP + H2O <=> AMP (R00191, EC 3.1.4.53). Catalysed by 3',5'-cyclic-AMP phosphodiesterase: YC6258_01879, YC6258_02762.
- dATP <=> dADP. dATP + Pyruvate <=> dADP + Phosphoenolpyruvate (R01138, EC 2.7.1.40). Catalysed by pyruvate kinase: YC6258_02920.
- dADP <=> dAMP. ATP + dAMP <=> ADP + dADP (R01547, EC 2.7.4.3). Catalysed by adenylate kinase: YC6258_04495.
- dAMP <=> Deoxyadenosine. dAMP + H2O <=> Deoxyadenosine + Orthophosphate (R02088, EC 3.1.3.5, 3.1.3.89). Catalysed by 5'-nucleotidase: YC6258_01115; 5'-deoxynucleotidase: YC6258_02623; 5'-nucleotidase / UDP-sugar diphosphatase: YC6258_05687.
- Deoxyadenosine <=> Adenine. Deoxyadenosine + Orthophosphate <=> Adenine + 2-Deoxy-D-ribose 1-phosphate (R02557, EC 2.4.2.1). Catalysed by purine-nucleoside phosphorylase: YC6258_01004.
- ATP <=> dATP. ATP + Formate <=> dATP + CO2 + H2O (R11634, EC 1.1.98.6). Catalysed by ribonucleoside-triphosphate reductase (formate): YC6258_03994.
- Cob(I)yrinate a,c diamide <=> Adenosyl cobyrinate a,c diamide. Cob(I)yrinate a,c diamide + ATP <=> Adenosyl cobyrinate a,c diamide + Triphosphate (R05220, EC 2.5.1.17). Catalysed by cob(I)alamin adenosyltransferase: YC6258_02676.
- 1-(5'-Phosphoribosyl)-5-amino-4-imidazolecarboxamide <=> 5-Amino-4-imidazolecarboxyamide. 1-(5'-Phosphoribosyl)-5-amino-4-imidazolecarboxamide + Diphosphate <=> 5-Amino-4-imidazolecarboxyamide + 5-Phospho-alpha-D-ribose 1-diphosphate (R04378, EC 2.4.2.7). Catalysed by adenine phosphoribosyltransferase: YC6258_02276.
- Hypoxanthine <=> Deoxyinosine. Deoxyinosine + Orthophosphate <=> Hypoxanthine + 2-Deoxy-D-ribose 1-phosphate (R02748, EC 2.4.2.1). Catalysed by purine-nucleoside phosphorylase: YC6258_01004.
- IMP <=> Hypoxanthine. IMP + Diphosphate <=> Hypoxanthine + 5-Phospho-alpha-D-ribose 1-diphosphate (R01132, EC 2.4.2.8). Catalysed by hypoxanthine phosphoribosyltransferase: YC6258_05689.
- IMP <=> GMP. IMP + Ammonia + NADP+ <=> GMP + NADPH + H+ (R01134, EC 1.7.1.7). Catalysed by GMP reductase: YC6258_02375.
- Dimethylallyl diphosphate <=> tRNA containing 6-isopentenyladenosine. Dimethylallyl diphosphate + tRNA adenine <=> Diphosphate + tRNA containing 6-isopentenyladenosine (R01122, EC 2.5.1.75). Catalysed by tRNA dimethylallyltransferase: YC6258_02342.
- 3-Methyl-2-oxobutanoic acid <=> L-Valine. L-Valine + Pyruvate <=> 3-Methyl-2-oxobutanoic acid + L-Alanine (R01215, EC 2.6.1.66). Catalysed by alanine-synthesizing transaminase: YC6258_02911.
- 2-Oxobutanoate <=> Propanoyl-CoA. 2-Oxobutanoate + CoA <=> Propanoyl-CoA + Formate (R06987, EC 2.3.1.54). Catalysed by formate C-acetyltransferase: YC6258_05297.
- alpha-D-Glucose <=> D-Fructose (R00878, EC 5.3.1.5). Catalysed by xylose isomerase: YC6258_05124.
- D-Fructose <=> D-Fructose 6-phosphate. ATP + D-Fructose <=> ADP + D-Fructose 6-phosphate (R00760, EC 2.7.1.4). Catalysed by fructokinase: YC6258_00565.
- D-Fructose 1-phosphate <=> Glycerone phosphate. D-Fructose 1-phosphate <=> Glycerone phosphate + D-Glyceraldehyde (R02568, EC 4.1.2.13). Catalysed by fructose-bisphosphate aldolase, class II: YC6258_01814.
- D-Fructose 1-phosphate <=> D-Fructose 1,6-bisphosphate. ATP + D-Fructose 1-phosphate <=> ADP + D-Fructose 1,6-bisphosphate (R13203, EC 2.7.1.56). Catalysed by 1-phosphofructokinase: YC6258_03077.
- D-Fructose <=> D-Fructose 1-phosphate. Protein N(pi)-phospho-L-histidine + D-Fructose <=> Protein histidine + D-Fructose 1-phosphate (R03232, EC 2.7.1.202). Catalysed by fructose PTS system EIIA component: YC6258_05592; fructose PTS system EIIBC or EIIC component: YC6258_03078.
- alpha-D-Glucose <=> beta-D-Glucose (R01602, EC 5.1.3.3). Catalysed by aldose 1-epimerase: YC6258_04342.
- beta-D-Glucose <=> beta-D-Glucose 6-phosphate. ATP + beta-D-Glucose <=> ADP + beta-D-Glucose 6-phosphate (R01600, EC 2.7.1.2). Catalysed by glucokinase: YC6258_02926.
- alpha-D-Glucose <=> Dextrin. Dextrin + H2O <=> D-Glucose + Dextrin (R01791, EC 3.2.1.10). Catalysed by oligo-1,6-glucosidase: YC6258_03021.
- alpha-D-Glucose 6-phosphate <=> alpha-D-Glucose. Protein N(pi)-phospho-L-histidine + D-Glucose <=> Protein histidine + alpha-D-Glucose 6-phosphate (R02738, EC 2.7.1.199). Catalysed by glucose PTS system EIICB or EIICBA component: YC6258_00774.
- CTP <=> CMP. CTP + H2O <=> CMP + Diphosphate (R00515, EC 3.6.1.9, 3.6.1.-). Catalysed by nucleoside triphosphate diphosphatase: YC6258_02509; nucleoside triphosphate pyrophosphatase: YC6258_05264.
- CMP <=> Cytosine. CMP + H2O <=> Cytosine + D-Ribose 5-phosphate (R00510, EC 3.2.2.10). Catalysed by pyrimidine/purine-5'-nucleotide nucleosidase: YC6258_00881.
- CMP <=> Cytidine. CMP + H2O <=> Cytidine + Orthophosphate (R00511, EC 3.1.3.5). Catalysed by 5'-nucleotidase: YC6258_01115; 5'-nucleotidase / UDP-sugar diphosphatase: YC6258_05687.
- Cytidine <=> Uridine. Cytidine + H2O <=> Uridine + Ammonia (R01878, EC 3.5.4.5). Catalysed by cytidine deaminase: YC6258_01005.
- Uracil <=> Cytosine. Cytosine + H2O <=> Uracil + Ammonia (R00974, EC 3.5.4.1). Catalysed by cytosine/creatinine deaminase: YC6258_03092.
- Uracil <=> Pseudouridine 5'-phosphate. Uracil + D-Ribose 5-phosphate <=> Pseudouridine 5'-phosphate + H2O (R01055, EC 4.2.1.70). Catalysed by pseudouridylate synthase: YC6258_01075.
- Cytidine <=> Cytosine. Cytidine + Orthophosphate <=> Cytosine + alpha-D-Ribose 1-phosphate (R02296, EC 2.4.2.2). Catalysed by purine/pyrimidine-nucleoside phosphorylase: YC6258_04534.
- CMP <=> Cytidine. ATP + Cytidine <=> ADP + CMP (R00513, EC 2.7.1.48). Catalysed by uridine kinase: YC6258_01812.
- CMP <=> Cytidine. UTP + Cytidine <=> UDP + CMP (R00516). Catalysed by uridine kinase: YC6258_01812.
- CMP <=> Cytidine. GTP + Cytidine <=> GDP + CMP (R00517, EC 2.7.1.48). Catalysed by uridine kinase: YC6258_01812.
- CMP <=> Cytidine. dATP + Cytidine <=> dADP + CMP (R01548). Catalysed by uridine kinase: YC6258_01812.
- CMP <=> Cytidine. dGTP + Cytidine <=> dGDP + CMP (R02091). Catalysed by uridine kinase: YC6258_01812.
- CMP <=> Cytidine. dCTP + Cytidine <=> dCDP + CMP (R02371). Catalysed by uridine kinase: YC6258_01812.
- CMP <=> Cytidine. dUTP + Cytidine <=> dUDP + CMP (R02372). Catalysed by uridine kinase: YC6258_01812.
- CDP <=> CMP. ATP + CMP <=> ADP + CDP (R00512, EC 2.7.4.25). Catalysed by CMP/dCMP kinase: YC6258_04414.
- dUDP <=> dUMP. ATP + dUMP <=> ADP + dUDP (R02098, EC 2.7.4.9). Catalysed by dTMP kinase: YC6258_03289.
- dUMP <=> dCMP. dCMP + H2O <=> dUMP + Ammonia (R01663, EC 3.5.4.12). Catalysed by dCMP deaminase: YC6258_05104.
- dUTP <=> UTP. UTP + Formate <=> dUTP + CO2 + H2O (R11635, EC 1.1.98.6). Catalysed by ribonucleoside-triphosphate reductase (formate): YC6258_03994.
- CTP <=> dCTP. CTP + Formate <=> dCTP + CO2 + H2O (R11636, EC 1.1.98.6). Catalysed by ribonucleoside-triphosphate reductase (formate): YC6258_03994.
- Glutaconyl-1-CoA <=> Crotonoyl-CoA. Glutaconyl-1-CoA <=> Crotonoyl-CoA + CO2 (R03028, EC 1.3.8.6, 7.2.4.5). Catalysed by carboxybiotin decarboxylase: YC6258_02542.
- L-Serine <=> Dehydroalanine. L-Serine <=> Dehydroalanine + H2O (R00590, EC 4.3.1.17). Catalysed by L-serine dehydratase: YC6258_01787.
- L-Serine <=> 5,10-Methylenetetrahydromethanopterin. L-Serine + 5,6,7,8-Tetrahydromethanopterin <=> 5,10-Methylenetetrahydromethanopterin + Glycine + H2O (R09099, EC 2.1.2.1). Catalysed by glycine hydroxymethyltransferase: YC6258_05257.
- D-Glycerate <=> 2-Hydroxy-3-oxopropanoate. D-Glycerate + NAD+ <=> 2-Hydroxy-3-oxopropanoate + NADH + H+ (R01745, EC 1.1.1.60). Catalysed by 2-hydroxy-3-oxopropionate reductase: YC6258_01859.
- D-Glycerate <=> 2-Hydroxy-3-oxopropanoate. D-Glycerate + NADP+ <=> 2-Hydroxy-3-oxopropanoate + NADPH + H+ (R01747, EC 1.1.1.60). Catalysed by 2-hydroxy-3-oxopropionate reductase: YC6258_01859.
- Chitin <=> N-Acetyl-D-glucosamine. Chitin + H2O <=> N-Acetyl-D-glucosamine + Chitin (R01206, EC 3.2.1.14). Catalysed by chitinase: YC6258_01608.
- Chitosan <=> D-Glucosaminide. Chitosan + H2O <=> D-Glucosaminide + Chitosan (R02833, EC 3.2.1.132). Catalysed by chitosanase: YC6258_05941.
- Chitin <=> Chitobiose. Chitin + H2O <=> Chitobiose + Chitin (R02334, EC 3.2.1.14). Catalysed by chitinase: YC6258_01608.
- Chitobiose <=> N-Acetyl-D-glucosamine. Chitobiose + H2O <=> 2 N-Acetyl-D-glucosamine (R00022, EC 3.2.1.52). Catalysed by beta-N-acetylhexosaminidase: YC6258_04911.
- Uroporphyrinogen I <=> Coproporphyrinogen I. Uroporphyrinogen I <=> Coproporphyrinogen I + 4 CO2 (R04972, EC 4.1.1.37). Catalysed by uroporphyrinogen decarboxylase: YC6258_01059.
- Protoporphyrin <=> Magnesium protoporphyrin. ATP + Protoporphyrin + Magnesium cation + H2O <=> ADP + Orthophosphate + Magnesium protoporphyrin + 2 H+ (R03877, EC 6.6.1.1). Catalysed by magnesium chelatase subunit D: YC6258_00107.
- Heme <=> Heme O. Heme + H2O + trans,trans-Farnesyl diphosphate <=> Heme O + Diphosphate (R07411, EC 2.5.1.141). Catalysed by heme o synthase: YC6258_00732.
- Heme O <=> Heme A. Heme O + H2O + 2 Acceptor <=> Heme A + 2 Reduced acceptor (R07412, EC 1.17.99.9). Catalysed by heme a synthase: YC6258_00731.
- Hydroxyproline <=> L-1-Pyrroline-3-hydroxy-5-carboxylate. Hydroxyproline + NAD+ <=> L-1-Pyrroline-3-hydroxy-5-carboxylate + NADH + H+ (R03291, EC 1.5.1.2). Catalysed by pyrroline-5-carboxylate reductase: YC6258_00871, YC6258_05752.
- Hydroxyproline <=> L-1-Pyrroline-3-hydroxy-5-carboxylate. Hydroxyproline + NADP+ <=> L-1-Pyrroline-3-hydroxy-5-carboxylate + NADPH + H+ (R03293, EC 1.5.1.2). Catalysed by pyrroline-5-carboxylate reductase: YC6258_00871, YC6258_05752.
- alpha-D-Ribose 1-phosphate <=> D-Ribose 5-phosphate (R01057, EC 5.4.2.2, 5.4.2.7). Catalysed by phosphopentomutase: YC6258_01003; phosphomannomutase / phosphoglucomutase: YC6258_01082.
- UMP <=> UTP. UTP + H2O <=> UMP + Diphosphate (R00662, EC 3.6.1.9, 3.6.1.-). Catalysed by nucleoside triphosphate diphosphatase: YC6258_02509; nucleoside triphosphate pyrophosphatase: YC6258_05264.
- UMP <=> Uridine. UMP + H2O <=> Uridine + Orthophosphate (R00963, EC 3.1.3.5). Catalysed by 5'-nucleotidase: YC6258_01115; 5'-nucleotidase / UDP-sugar diphosphatase: YC6258_05687.
- UMP <=> Uracil. UMP + Diphosphate <=> Uracil + 5-Phospho-alpha-D-ribose 1-diphosphate (R00966, EC 2.4.2.9). Catalysed by uracil phosphoribosyltransferase: YC6258_00864.
- UMP <=> Uridine. UTP + Uridine <=> UDP + UMP (R00967). Catalysed by uridine kinase: YC6258_01812.
- UMP <=> Uridine. GTP + Uridine <=> GDP + UMP (R00968, EC 2.7.1.48). Catalysed by uridine kinase: YC6258_01812.
- UMP <=> Uridine. ITP + Uridine <=> IDP + UMP (R00970). Catalysed by uridine kinase: YC6258_01812.
- UMP <=> Uridine. dGTP + Uridine <=> dGDP + UMP (R01880). Catalysed by uridine kinase: YC6258_01812.
- UMP <=> Uridine. dTTP + Uridine <=> dTDP + UMP (R02097). Catalysed by uridine kinase: YC6258_01812.
- UMP <=> Uridine. dCTP + Uridine <=> dCDP + UMP (R02327). Catalysed by uridine kinase: YC6258_01812.
- UMP <=> Uridine. dUTP + Uridine <=> dUDP + UMP (R02332). Catalysed by uridine kinase: YC6258_01812.
- UMP <=> Uracil. UMP + H2O <=> Uracil + D-Ribose 5-phosphate (R12955, EC 3.2.2.10). Catalysed by pyrimidine/purine-5'-nucleotide nucleosidase: YC6258_00881.
- Thiamin diphosphate <=> Thiamin monophosphate. Thiamin diphosphate + H2O <=> Thiamin monophosphate + Orthophosphate (R00615, EC 3.6.1.-). Catalysed by ribosome biogenesis GTPase / thiamine phosphate phosphatase: YC6258_04157.
- Thiamin diphosphate <=> Thiamin triphosphate. Thiamin diphosphate + ADP <=> Thiamin triphosphate + AMP (R11319, EC 2.7.4.3). Catalysed by adenylate kinase: YC6258_04495.
- 1-Phosphatidyl-D-myo-inositol <=> Inositol 1-phosphate. 1-Phosphatidyl-D-myo-inositol + H2O <=> Inositol 1-phosphate + 1,2-Diacyl-sn-glycerol (R03332, EC 3.1.4.3, 4.6.1.13). Catalysed by phospholipase C: YC6258_04969; 1-phosphatidylinositol phosphodiesterase: YC6258_03989.
- Inositol 1-phosphate <=> myo-Inositol. Inositol 1-phosphate + H2O <=> myo-Inositol + Orthophosphate (R01185, EC 3.1.3.25). Catalysed by myo-inositol-1(or 4)-monophosphatase: YC6258_00300, YC6258_04050.
- myo-Inositol <=> 2,4,6/3,5-Pentahydroxycyclohexanone. myo-Inositol + NAD+ <=> 2,4,6/3,5-Pentahydroxycyclohexanone + NADH + H+ (R01183, EC 1.1.1.18). Catalysed by myo-inositol 2-dehydrogenase / D-chiro-inositol 1-dehydrogenase: YC6258_01171, YC6258_01233.
- 2,4,6/3,5-Pentahydroxycyclohexanone <=> 3D-3,5/4-Trihydroxycyclohexane-1,2-dione. 2,4,6/3,5-Pentahydroxycyclohexanone <=> 3D-3,5/4-Trihydroxycyclohexane-1,2-dione + H2O (R02782, EC 4.2.1.44). Catalysed by inosose dehydratase: YC6258_05349.
- 3D-3,5/4-Trihydroxycyclohexane-1,2-dione <=> 5-Deoxy-D-glucuronate. 3D-3,5/4-Trihydroxycyclohexane-1,2-dione + H2O <=> 5-Deoxy-D-glucuronate (R08603, EC 3.7.1.22). Catalysed by 3D-(3,5/4)-trihydroxycyclohexane-1,2-dione acylhydrolase (decyclizing): YC6258_05347.
- 5-Deoxy-D-glucuronate <=> 2-Deoxy-5-keto-D-gluconic acid (R08503, EC 5.3.1.30). Catalysed by 5-deoxy-glucuronate isomerase: YC6258_05356.
- Triacylated phosphatidyl-myo-inositol monomannoside <=> Triacylated phosphatidyl-myo-inositol dimannoside. GDP-D-mannose + Triacylated phosphatidyl-myo-inositol monomannoside <=> GDP + Triacylated phosphatidyl-myo-inositol dimannoside (R12041, EC 2.4.1.346). Catalysed by phosphatidyl-myo-inositol dimannoside synthase: YC6258_03251.
- Phosphatidyl-myo-inositol monomannoside <=> Phosphatidyl-myo-inositol dimannoside. GDP-D-mannose + Phosphatidyl-myo-inositol monomannoside <=> GDP + Phosphatidyl-myo-inositol dimannoside (R12040, EC 2.4.1.346). Catalysed by phosphatidyl-myo-inositol dimannoside synthase: YC6258_03251.
- Menaquinone <=> Menaquinol. Menaquinone + H+ + NADH <=> Menaquinol + NAD+ (R02964, EC 1.6.5.2). Catalysed by NAD(P)H dehydrogenase (quinone): YC6258_00386, YC6258_03153; NAD(P)H dehydrogenase (quinone): YC6258_05755.
- 4-Hydroxybenzoate <=> 4-Hydroxybenzaldehyde. 4-Hydroxybenzaldehyde + NAD+ + H2O <=> 4-Hydroxybenzoate + NADH + H+ (R01293, EC 1.2.1.28). Catalysed by benzaldehyde dehydrogenase (NAD): YC6258_03684.
- 3,4-Dihydroxybenzoate <=> 4-Carboxy-2-hydroxymuconate semialdehyde. 3,4-Dihydroxybenzoate + Oxygen <=> 4-Carboxy-2-hydroxymuconate semialdehyde (R01632, EC 1.13.11.8). Catalysed by protocatechuate 4,5-dioxygenase, alpha chain: YC6258_04093; protocatechuate 4,5-dioxygenase, beta chain: YC6258_04092.
- 4-Hydroxybenzoate <=> 3,4-Dihydroxybenzoate. 4-Hydroxybenzoate + Oxygen + NADPH + H+ <=> 3,4-Dihydroxybenzoate + NADP+ + H2O (R01298, EC 1.14.13.2). Catalysed by p-hydroxybenzoate 3-monooxygenase: YC6258_04110.
- 2-Polyprenyl-6-methoxyphenol <=> 2-Polyprenyl-6-methoxy-1,4-benzoquinone. 2-Polyprenyl-6-methoxyphenol + Oxygen <=> 2-Polyprenyl-6-methoxy-1,4-benzoquinone + H2O (R08773, EC 1.14.13.-). Catalysed by 2-octaprenyl-6-methoxyphenol hydroxylase: YC6258_01965.
- 2-Polyprenyl-6-methoxy-1,4-benzoquinone <=> 2-Polyprenyl-3-methyl-6-methoxy-1,4-benzoquinone. 2-Polyprenyl-6-methoxy-1,4-benzoquinone + S-Adenosyl-L-methionine <=> 2-Polyprenyl-3-methyl-6-methoxy-1,4-benzoquinone + S-Adenosyl-L-homocysteine (R08774). Catalysed by demethylmenaquinone methyltransferase / 2-methoxy-6-polyprenyl-1,4-benzoquinol methylase: YC6258_01068.
- 2-Polyprenyl-3-methyl-6-methoxy-1,4-benzoquinone <=> 2-Polyprenyl-3-methyl-5-hydroxy-6-methoxy-1,4-benzoquinone. 2-Polyprenyl-3-methyl-6-methoxy-1,4-benzoquinone + Reduced acceptor + Oxygen <=> 2-Polyprenyl-3-methyl-5-hydroxy-6-methoxy-1,4-benzoquinone + Acceptor + H2O (R08775, EC 1.14.13.-). Catalysed by 3-demethoxyubiquinol 3-hydroxylase: YC6258_02360.
- Links Ubiquinol and Ubiquinone. 2 Ubiquinol + Oxygen + 4 H+ <=> 2 Ubiquinone + 2 H2O + 4 H+ (R11325, EC 7.1.1.7). Catalysed by cytochrome bd ubiquinol oxidase subunit I: YC6258_01399, YC6258_05886; cytochrome bd ubiquinol oxidase subunit II: YC6258_01400, YC6258_05887.
- L-Homocysteine <=> L-Methionine. S-Methyl-L-methionine + L-Homocysteine <=> 2 L-Methionine (R11063, EC 2.1.1.10). Catalysed by homocysteine S-methyltransferase: YC6258_04771.
- meso-2,6-Diaminoheptanedioate <=> UDP-N-acetylmuramoyl-L-alanyl-gamma-D-glutamyl-meso-2,6-diaminopimelate. ATP + UDP-N-acetylmuramoyl-L-alanyl-D-glutamate + meso-2,6-Diaminoheptanedioate <=> ADP + Orthophosphate + UDP-N-acetylmuramoyl-L-alanyl-gamma-D-glutamyl-meso-2,6-diaminopimelate (R02788, EC 6.3.2.13). Catalysed by UDP-N-acetylmuramoyl-L-alanyl-D-glutamate--2,6-diaminopimelate ligase: YC6258_02388.
- UDP-N-acetylmuramoyl-L-alanyl-gamma-D-glutamyl-meso-2,6-diaminopimelate <=> UDP-N-acetylmuramoyl-L-alanyl-D-glutamyl-6-carboxy-L-lysyl-D-alanyl-D-alanine. ATP + UDP-N-acetylmuramoyl-L-alanyl-gamma-D-glutamyl-meso-2,6-diaminopimelate + D-Alanyl-D-alanine <=> ADP + Orthophosphate + UDP-N-acetylmuramoyl-L-alanyl-D-glutamyl-6-carboxy-L-lysyl-D-alanyl-D-alanine (R04617, EC 6.3.2.10). Catalysed by UDP-N-acetylmuramoyl-tripeptide--D-alanyl-D-alanine ligase: YC6258_02389.
- UDP-N-acetylmuramoyl-L-alanyl-D-glutamyl-6-carboxy-L-lysyl-D-alanyl-D-alanine <=> Undecaprenyl-diphospho-N-acetylmuramoyl-L-alanyl-D-glutamyl-meso-2,6-diaminopimeloyl-D-alanyl-D-alanine. UDP-N-acetylmuramoyl-L-alanyl-D-glutamyl-6-carboxy-L-lysyl-D-alanyl-D-alanine + di-trans,poly-cis-Undecaprenyl phosphate <=> UMP + Undecaprenyl-diphospho-N-acetylmuramoyl-L-alanyl-D-glutamyl-meso-2,6-diaminopimeloyl-D-alanyl-D-alanine (R05630, EC 2.7.8.13). Catalysed by phospho-N-acetylmuramoyl-pentapeptide-transferase: YC6258_02390.
- Undecaprenyl-diphospho-N-acetylmuramoyl-L-alanyl-D-glutamyl-meso-2,6-diaminopimeloyl-D-alanyl-D-alanine <=> Undecaprenyl-diphospho-N-acetylmuramoyl-(N-acetylglucosamine)-L-alanyl-D-glutamyl-meso-2,6-diaminopimeloyl-D-alanyl-D-alanine. Undecaprenyl-diphospho-N-acetylmuramoyl-L-alanyl-D-glutamyl-meso-2,6-diaminopimeloyl-D-alanyl-D-alanine + UDP-N-acetyl-alpha-D-glucosamine <=> Undecaprenyl-diphospho-N-acetylmuramoyl-(N-acetylglucosamine)-L-alanyl-D-glutamyl-meso-2,6-diaminopimeloyl-D-alanyl-D-alanine + UDP (R05032, EC 2.4.1.227). Catalysed by UDP-N-acetylglucosamine--N-acetylmuramyl-(pentapeptide) pyrophosphoryl-undecaprenol N-acetylglucosamine transferase: YC6258_02393.
- UDP-glucose <=> D-Glucose 1-phosphate. UDP-glucose + H2O <=> UMP + D-Glucose 1-phosphate (R00287, EC 3.6.1.9). Catalysed by nucleoside triphosphate diphosphatase: YC6258_02509.
- Sucrose <=> D-Glucose + D-Fructose. Sucrose + H2O <=> D-Fructose + D-Glucose (R00801, EC 3.2.1.10, 3.2.1.20). Catalysed by oligo-1,6-glucosidase: YC6258_03021; alpha-glucosidase: YC6258_00466, YC6258_01741, YC6258_04008.
- Sucrose <=> D-Glucose 1-phosphate. Sucrose + Orthophosphate <=> D-Fructose + D-Glucose 1-phosphate (R00803, EC 2.4.1.7). Catalysed by sucrose phosphorylase: YC6258_00462.
- Cellulose <=> Cellobiose. Cellulose + H2O <=> Cellulose + Cellobiose (R02886, EC 3.2.1.91). Catalysed by cellulose 1,4-beta-cellobiosidase: YC6258_00063, YC6258_05674.
- Cellobiose <=> D-Glucose. Cellobiose + H2O <=> 2 D-Glucose (R00306, EC 3.2.1.21). Catalysed by beta-glucosidase: YC6258_00326, YC6258_01587, YC6258_03584; beta-glucosidase: YC6258_00217, YC6258_02296.
- Cellobiose <=> D-Glucose 1-phosphate. Cellobiose + Orthophosphate <=> D-Glucose 1-phosphate + D-Glucose (R00952, EC 2.4.1.20). Catalysed by cellobiose phosphorylase: YC6258_01769.
- Cellulose <=> Cellodextrin. Cellulose + H2O <=> Cellulose + Cellodextrin (R11307, EC 3.2.1.4). Catalysed by endoglucanase: YC6258_00124, YC6258_01195, YC6258_01260, YC6258_02765, YC6258_02965, YC6258_02995, YC6258_04043, YC6258_05810.
- Cellodextrin <=> Cellobiose. Cellodextrin + (n-2) H2O <=> (n-2) D-Glucose + Cellobiose (R02887, EC 3.2.1.21). Catalysed by beta-glucosidase: YC6258_00326, YC6258_01587, YC6258_03584; beta-glucosidase: YC6258_00217, YC6258_02296.
- Cellodextrin <=> Cellobiose (R11308, EC 3.2.1.4, 3.2.1.91). Catalysed by endoglucanase: YC6258_00124, YC6258_01195, YC6258_01260, YC6258_02765, YC6258_02965, YC6258_02995, YC6258_04043, YC6258_05810; cellulose 1,4-beta-cellobiosidase: YC6258_00063, YC6258_05674.
- beta-D-Glucoside <=> D-Glucose. beta-D-Glucoside + H2O <=> D-Glucose + ROH (R03527, EC 3.2.1.21). Catalysed by beta-glucosidase: YC6258_00326, YC6258_01587, YC6258_03584; beta-glucosidase: YC6258_00217, YC6258_02296.
- D-Glucarate <=> 5-Dehydro-4-deoxy-D-glucarate. D-Glucarate <=> 5-Dehydro-4-deoxy-D-glucarate + H2O (R02752, EC 4.2.1.40). Catalysed by glucarate dehydratase: YC6258_01857.
- D-Glucarate <=> 2-Dehydro-3-deoxy-D-glucarate. D-Glucarate <=> 2-Dehydro-3-deoxy-D-glucarate + H2O (R08056, EC 4.2.1.40). Catalysed by glucarate dehydratase: YC6258_01857.
- L-Arabinose <=> L-Ribulose (R01761, EC 5.3.1.4). Catalysed by L-arabinose isomerase: YC6258_00376.
- O-Succinyl-L-homoserine <=> L-Homocysteine. O-Succinyl-L-homoserine + Hydrogen sulfide <=> L-Homocysteine + Succinate (R01288, EC 2.5.1.-). Catalysed by O-succinylhomoserine sulfhydrylase: YC6258_00288.
- (Indol-3-yl)acetamide <=> Indole-3-acetate. (Indol-3-yl)acetamide + H2O <=> Indole-3-acetate + Ammonia (R03096, EC 3.5.1.4). Catalysed by amidase: YC6258_01381.
- 3-Indoleacetonitrile <=> Indole-3-acetate. 3-Indoleacetonitrile + 2 H2O <=> Indole-3-acetate + Ammonia (R03093, EC 3.5.5.1). Catalysed by nitrilase: YC6258_01023.
- 4-Hydroxybenzoyl-CoA <=> 4-Hydroxybenzoate. 4-Hydroxybenzoyl-CoA + H2O <=> 4-Hydroxybenzoate + CoA (R01301, EC 3.1.2.23). Catalysed by 4-hydroxybenzoyl-CoA thioesterase: YC6258_02578.
- 3-Hydroxyanthranilate <=> Cinnavalininate. 2 3-Hydroxyanthranilate + 4 Oxygen <=> Cinnavalininate + 2 Superoxide + 2 Hydrogen peroxide + 2 H+ (R02670, EC 1.11.1.21). Catalysed by catalase-peroxidase: YC6258_03196, YC6258_04616.
- Nicotinate D-ribonucleotide <=> Deamino-NAD+. Deamino-NAD+ + H2O <=> AMP + Nicotinate D-ribonucleotide (R03004, EC 3.6.1.22, 3.6.1.9). Catalysed by NAD+ diphosphatase: YC6258_02555; nucleoside triphosphate diphosphatase: YC6258_02509.
- Nicotinate D-ribonucleotide <=> Nicotinate D-ribonucleoside. Nicotinate D-ribonucleotide + H2O <=> Nicotinate D-ribonucleoside + Orthophosphate (R03346, EC 3.1.3.5). Catalysed by 5'-nucleotidase: YC6258_01115; 5'-nucleotidase / UDP-sugar diphosphatase: YC6258_05687.
